AGORA2 Lactococcus lactis subsp cremoris MG1363: Purine synthesis
Organism: Lactococcus lactis subsp cremoris MG1363
11 reactions and 12 genes.
Reactions are grouped by the subsystem they have in other AGORA2 strains.

- N6-(1,2-Dicarboxyethyl)-AMP ⇌ AMP + Fumarate in the cytoplasm. adenylsuccinate lyase (EC 4.3.2.2), encoded by LLMG_RS04040. Rhea 16856; KEGG R01083; MetaNetX MNXR95493.
- (S)-2-[5-Amino-1-(5-phospho-D-ribosyl)imidazole-4-carboxamido]succinate ⇌ 5-Amino-1-(5-Phospho-D-ribosyl)imidazole-4-carboxamide + Fumarate in the cytoplasm. adenylosuccinate lyase (EC 4.3.2.2), encoded by LLMG_RS04040. MetaNetX MNXR95494.
- 10-Formyltetrahydrofolate + 5-Amino-1-(5-Phospho-D-ribosyl)imidazole-4-carboxamide ⇌ 5-Formamido-1-(5-phospho-D-ribosyl)imidazole-4-carboxamide + 5,6,7,8-Tetrahydrofolate in the cytoplasm. Phosphoribosylaminoimidazolecarboxamide Formyltransferase (EC 2.1.2.3), encoded by 416870.9.1017_12.peg. Rhea 22195; KEGG R04560; MetaNetX MNXR95639.
- Water + IMP ⇌ 5-Formamido-1-(5-phospho-D-ribosyl)imidazole-4-carboxamide in the cytoplasm. IMP Cyclohydrolase (EC 2.1.2.3, 3.5.4.10), encoded by 416870.9.1017_12.peg. Rhea 18448; KEGG R01127; MetaNetX MNXR100783.
- L-glutamine + Water + 5-Phospho-alpha-D-ribose 1-diphosphate → L-glutamate + Diphosphate + 5-Phospho-beta-D-ribosylamine in the cytoplasm. Glutamine Phosphoribosyldiphosphate Amidotransferase (EC 2.4.2.14), encoded by 416870.9.996.peg. Rhea 14908; KEGG R01072; MetaNetX MNXR100287.
- ATP + Glycine + 5-Phospho-beta-D-ribosylamine → ADP + N1-(5-Phospho-D-ribosyl)glycinamide + proton + hydrogenphosphate in the cytoplasm. phosphoribosylglycinamide synthetase (EC 6.3.4.13), encoded by 416870.9.1022.peg. MetaNetX MNXR69784.
- 10-Formyltetrahydrofolate + N1-(5-Phospho-D-ribosyl)glycinamide → N2-Formyl-N1-(5-phospho-D-ribosyl)glycinamide + proton + 5,6,7,8-Tetrahydrofolate in the cytoplasm. phosphoribosylglycinamide formyltransferase, irreversible (EC 2.1.2.2), encoded by 416870.9.1009_3.peg. MetaNetX MNXR2551.
- ATP + N2-Formyl-N1-(5-phospho-D-ribosyl)glycinamide + L-glutamine + Water → ADP + 2-(Formamido)-N1-(5-phospho-D-ribosyl)acetamidine + L-glutamate + proton + hydrogenphosphate in the cytoplasm. Phosphoribosylformylglycinamidine Synthase (EC 6.3.5.3), encoded by 416870.9.993_7.peg or 416870.9.994_6.peg or 416870.9.995_5.peg. MetaNetX MNXR103165.
- ATP + 2-(Formamido)-N1-(5-phospho-D-ribosyl)acetamidine → ADP + 5-amino-1-(5-phospho-D-ribosyl)imidazole + 2 proton + hydrogenphosphate in the cytoplasm. phosphoribosylaminoimidazole synthase (EC 6.3.3.1), encoded by 416870.9.1008_8.peg. MetaNetX MNXR103157.
- 5-amino-1-(5-phospho-D-ribosyl)imidazole + ATP + Bicarbonate → 5-amino-1-(5-phospho-D-ribosyl)imidazole-4-carboxylate + ADP + proton + hydrogenphosphate in the cytoplasm. Phosphoribosylaminoimidazole carboxylase (EC 4.1.1.21), encoded by 416870.9.1024_22.peg or 416870.9.1025_9.peg. MetaNetX MNXR79878.
- 5-amino-1-(5-phospho-D-ribosyl)imidazole-4-carboxylate + L-aspartate + ATP → (S)-2-[5-Amino-1-(5-phospho-D-ribosyl)imidazole-4-carboxamido]succinate + ADP + proton + hydrogenphosphate in the cytoplasm. phosphoribosylaminoimidazolesuccinocarboxamide synthase (EC 6.3.2.6), encoded by 416870.9.992_10.peg. MetaNetX MNXR103158.

Genes: LLMG_RS04040, 416870.9.1017_12.peg, 416870.9.1024_22.peg, 416870.9.1025_9.peg, 416870.9.1009_3.peg, 416870.9.996.peg, 416870.9.1022.peg, 416870.9.1008_8.peg, 416870.9.992_10.peg, 416870.9.993_7.peg, 416870.9.994_6.peg, 416870.9.995_5.peg